guanosine deoxyribonucleotides de novo biosynthesis II in an organism or community that the file does not name
Subsystem of filtered-Reactions.tbl (DriesClose/Validation-PaRMMoSaHN), a genome-scale metabolic model of an organism or community that the file does not name. It holds 17 reactions and 3 genes.

reaction | equation | compartment | EC | gene rule | PMID
rxn00107_c0: ATP:2'-deoxy-5-hydroxymethylcytidine-5'-diphosphate phosphotransferase | ATP + 2'-Deoxy-5-hydroxymethylcytidine-5'-diphosphate <=> ADP + 2'-Deoxy-5-hydroxymethylcytidine-5'-triphosphate | cytosol | 2.7.4.6 | BPNJPA_00845 | -
rxn00117_c0: ATP:UDP phosphotransferase | ATP + UDP <=> ADP + UTP | cytosol | 2.7.4.6 | BPNJPA_00845 | -
rxn00237_c0: ATP:GDP phosphotransferase | ATP + GDP <=> ADP + GTP | cytosol | 2.7.4.6 | BPNJPA_00845 | -
rxn00238_c0: ATP:nucleoside-diphosphate phosphotransferase | ATP + NDP <=> ADP + NTP | cytosol | 2.7.4.6 | BPNJPA_00845 | -
rxn00409_c0: ATP:CDP phosphotransferase | ATP + CDP <=> ADP + CTP | cytosol | 2.7.4.6 | BPNJPA_00845 | -
rxn00515_c0: ATP:IDP phosphotransferase | ATP + IDP <=> ADP + ITP | cytosol | 2.7.4.6 | BPNJPA_00845 | -
rxn01512_c0: ATP:dTDP phosphotransferase | ATP + dTDP <=> ADP + TTP | cytosol | 2.7.4.6 | BPNJPA_00845 | -
rxn02517_c0: ATP:dIDP phosphotransferase | ATP + dIDP <=> ADP + dITP | cytosol | 2.7.4.6 | BPNJPA_00845 | -
rxn00839_c0: ATP:dADP phosphotransferase | ATP + dADP <=> ADP + dATP | cytosol | 2.7.4.6 | BPNJPA_00845 | -
rxn01353_c0: ATP:dGDP phosphotransferase | ATP + dGDP <=> ADP + dGTP | cytosol | 2.7.4.6 | BPNJPA_00845 | -
rxn01673_c0: ATP:dCDP phosphotransferase | ATP + dCDP <=> ADP + dCTP | cytosol | 2.7.4.6 | BPNJPA_00845 | -
rxn01678_c0: ATP:dUDP phosphotransferase | ATP + dUDP <=> ADP + dUTP | cytosol | 2.7.4.6 | BPNJPA_00845 | -
rxn05231_c0: 2'-Deoxyadenosine 5'-diphosphate:oxidized-thioredoxin 2'-oxidoreductase | ADP + trdrd => H2O + dADP + trdox | cytosol | 1.17.4.1 | BPNJPA_00670 and BPNJPA_00675 | -
rxn06641_c0: 2'-Deoxyribonucleoside diphosphate:oxidized-thioredoxin 2'-oxidoreductase | H2O + trdox + 2'-Deoxyribonucleoside diphosphate <=> trdrd + Ribonucleoside diphosphate | cytosol | 1.17.4.1 | BPNJPA_00670 and BPNJPA_00675 | -
rxn05233_c0: 2'-Deoxyguanosine 5'-diphosphate:oxidized-thioredoxin 2'-oxidoreductase | GDP + trdrd => H2O + dGDP + trdox | cytosol | 1.17.4.1 | BPNJPA_00670 and BPNJPA_00675 | -
rxn06075_c0: 2'-Deoxyuridine 5'-diphosphate:oxidized-thioredoxin 2'-oxidoreductase | UDP + trdrd => H2O + dUDP + trdox | cytosol | 1.17.4.1 | BPNJPA_00670 and BPNJPA_00675 | -
rxn06076_c0: 2'-Deoxycytidine diphosphate:oxidized-thioredoxin 2'-oxidoreductase | CDP + trdrd => H2O + dCDP + trdox | cytosol | 1.17.4.1 | BPNJPA_00670 and BPNJPA_00675 | -